A KEGG organism pathway
Organism: Corynebacterium halotolerans (Prokaryotes > Bacteria > Actinomycetota > Corynebacterium) (part 6 of 6)
The steps and any description are KEGG's general ones. This genome's genes are matched to them by orthology.

[Further reactions]
* Biotin <=> Biotinyl-5'-AMP. ATP + Biotin <=> Diphosphate + Biotinyl-5'-AMP (R01074, EC 6.3.4.15). Catalysed by BirA family transcriptional regulator, biotin operon repressor / biotin---[acetyl-CoA-carboxylase] ligase: A605_03425.
* Biotinyl-5'-AMP <=> Holo-[carboxylase]. Biotinyl-5'-AMP + Apo-[carboxylase] <=> AMP + Holo-[carboxylase] (R05145, EC 6.3.4.15). Catalysed by BirA family transcriptional regulator, biotin operon repressor / biotin---[acetyl-CoA-carboxylase] ligase: A605_03425.
* Urea <=> HCO3-. Urea + 2 H2O <=> HCO3- + 2 Ammonia (R13420, EC 3.5.1.5). Catalysed by urease subunit alpha: ureC (A605_09725); urease subunit beta: A605_09720; urease subunit gamma: A605_09715.
* HCO3- <=> CO2. HCO3- + H+ <=> CO2 + H2O (R10092, EC 4.2.1.1). Catalysed by carbonic anhydrase: A605_12130.
* ADP-glucose <=> alpha-Maltose 1-phosphate. ADP-glucose + D-Glucose 1-phosphate <=> ADP + alpha-Maltose 1-phosphate (R11530, EC 2.4.1.342). Catalysed by alpha-maltose-1-phosphate synthase: A605_05660.
* alpha-Maltose 1-phosphate <=> Amylose. alpha-Maltose 1-phosphate + Amylose(n) <=> Orthophosphate + Amylose(n+2) (R09994, EC 2.4.99.16). Catalysed by starch synthase (maltosyl-transferring): A605_06255.
* Starch <=> Dextrin. Starch <=> Dextrin + Maltose (R02112, EC 3.2.1.1, 3.2.1.133). Catalysed by cyclomaltodextrinase / maltogenic alpha-amylase / neopullulanase: A605_04965; maltose alpha-D-glucosyltransferase / alpha-amylase: A605_10515.
* Cyclomaltodextrin <=> Maltodextrin. Cyclomaltodextrin + H2O <=> Maltodextrin (R03122, EC 3.2.1.54). Catalysed by cyclomaltodextrinase / maltogenic alpha-amylase / neopullulanase: A605_04965.
* Maltodextrin <=> Maltose. Maltodextrin + H2O <=> Maltose (R11262, EC 3.2.1.1, 3.2.1.133). Catalysed by cyclomaltodextrinase / maltogenic alpha-amylase / neopullulanase: A605_04965; maltose alpha-D-glucosyltransferase / alpha-amylase: A605_10515.
* Maltose <=> alpha,alpha-Trehalose (R01557, EC 5.4.99.16). Catalysed by maltose alpha-D-glucosyltransferase / alpha-amylase: A605_10515.
* Maltose <=> D-Glucose. Amylose + n D-Glucose <=> n Maltose (R05196, EC 2.4.1.25). Catalysed by 4-alpha-glucanotransferase: A605_10450.
* Maltose <=> alpha-Maltose 1-phosphate. ATP + Maltose <=> ADP + alpha-Maltose 1-phosphate (R09945, EC 2.7.1.175). Catalysed by maltokinase: A605_10480, A605_10520.
* 4a-Hydroxytetrahydrobiopterin <=> Dihydrobiopterin. 4a-Hydroxytetrahydrobiopterin <=> Dihydrobiopterin + H2O (R04734, EC 4.2.1.96). Catalysed by 4a-hydroxytetrahydrobiopterin dehydratase: A605_02270.
* Tetrahydrobiopterin <=> 7,8-Dihydrobiopterin. Tetrahydrobiopterin + NADP+ <=> 7,8-Dihydrobiopterin + NADPH + H+ (R11765, EC 1.5.1.3). Catalysed by dihydrofolate reductase: A605_04160.
* Naringenin <=> Naringenin 7-O-beta-D-glucoside. Naringenin 7-O-beta-D-glucoside + H2O <=> Naringenin + beta-D-Glucose (R13081, EC 3.2.1.21). Catalysed by beta-glucosidase: A605_01815.
* L-2,4-Diaminobutanoate <=> 1,3-Diaminopropane. L-2,4-Diaminobutanoate <=> 1,3-Diaminopropane + CO2 (R07650, EC 4.1.1.86). Catalysed by L-2,4-diaminobutyrate decarboxylase: A605_02525.
* (S)-4-Hydroxymandelonitrile <=> Dhurrin. Dhurrin + H2O <=> (S)-4-Hydroxymandelonitrile + beta-D-Glucose (R10035, EC 3.2.1.21). Catalysed by beta-glucosidase: A605_01815.
* Reduced FMN <=> FMN. Reduced FMN + NADP+ <=> FMN + NADPH + H+ (R05706, EC 1.5.1.38). Catalysed by FMN reductase: A605_07990.
* 2-Hydroxyhepta-2,4-dienedioate <=> 2,4-Dihydroxyhept-2-enedioate. 2-Hydroxyhepta-2,4-dienedioate + H2O <=> 2,4-Dihydroxyhept-2-enedioate (R06897, EC 4.2.1.-). Catalysed by 2-oxo-hept-3-ene-1,7-dioate hydratase: A605_03310.
* 2-Oxohept-3-enedioate <=> 2,4-Dihydroxyhept-2-enedioate. 2-Oxohept-3-enedioate + H2O <=> 2,4-Dihydroxyhept-2-enedioate (R04132, EC 4.2.1.-). Catalysed by 2-oxo-hept-3-ene-1,7-dioate hydratase: A605_03310.
* Molybdoenzyme molybdenum cofactor <=> Guanylyl molybdenum cofactor. Molybdoenzyme molybdenum cofactor + GTP <=> Guanylyl molybdenum cofactor + Diphosphate (R11581, EC 2.7.7.77). Catalysed by molybdenum cofactor guanylyltransferase: A605_06080.
* 5-Oxoproline <=> L-Glutamate. ATP + 5-Oxoproline + 2 H2O <=> ADP + Orthophosphate + L-Glutamate (R00251, EC 3.5.2.9). Catalysed by 5-oxoprolinase (ATP-hydrolysing) subunit A: A605_04630.
* Propanoate <=> Propanoyl phosphate. ATP + Propanoate <=> ADP + Propanoyl phosphate (R01353, EC 2.7.2.1). Catalysed by acetate kinase: A605_12520.
* D-Tagatose 6-phosphate <=> D-Tagatose 1,6-bisphosphate. D-Tagatose 6-phosphate + ATP <=> D-Tagatose 1,6-bisphosphate + ADP (R03236, EC 2.7.1.11). Catalysed by ATP-dependent phosphofructokinase / diphosphate-dependent phosphofructokinase: A605_06380.
* myo-Inositol 4-phosphate <=> myo-Inositol. myo-Inositol 4-phosphate + H2O <=> myo-Inositol + Orthophosphate (R01186, EC 3.1.3.25). Catalysed by myo-inositol-1(or 4)-monophosphatase: A605_08235, A605_09165.
* 4-Aminobutyraldehyde <=> 4-Aminobutanoate. 4-Aminobutyraldehyde + NADP+ + H2O <=> 4-Aminobutanoate + NADPH + H+ (R01986, EC 1.2.1.3). Catalysed by aldehyde dehydrogenase (NAD+): A605_00840, A605_02615.
* 4-Aminobutyraldehyde <=> 4-Aminobutanoate. 4-Aminobutyraldehyde + NAD+ + H2O <=> 4-Aminobutanoate + NADH + H+ (R02549, EC 1.2.1.3). Catalysed by aldehyde dehydrogenase (NAD+): A605_00840, A605_02615.
* L-Glutamate 5-semialdehyde <=> L-Glutamate. L-Glutamate 5-semialdehyde + NAD+ + H2O <=> L-Glutamate + NADH + H+ (R00245, EC 1.2.1.88). Catalysed by RHH-type transcriptional regulator, proline utilization regulon repressor / proline dehydrogenase / delta 1-pyrroline-5-carboxylate dehydrogenase: A605_12740.
* 3'-Phosphoadenylyl sulfate <=> Adenylyl sulfate. 3'-Phosphoadenylyl sulfate + H2O <=> Adenylyl sulfate + Orthophosphate (R00508, EC 3.1.3.7). Catalysed by 3'(2'), 5'-bisphosphate nucleotidase: A605_04175; bifunctional oligoribonuclease and PAP phosphatase NrnA: A605_08620.
* UDP-L-arabinose <=> UDP-L-arabinofuranose (R09009, EC 5.4.99.9). Catalysed by UDP-galactopyranose mutase: A605_13160.
* Raffinose <=> Melibiose. Raffinose + H2O <=> Melibiose + D-Fructose (R02410, EC 3.2.1.26). Catalysed by beta-fructofuranosidase: A605_05655.
* Stachyose <=> D-Gal alpha 1->6D-Gal alpha 1->6D-Glucose. Stachyose + H2O <=> D-Gal alpha 1->6D-Gal alpha 1->6D-Glucose + D-Fructose (R03635, EC 3.2.1.26). Catalysed by beta-fructofuranosidase: A605_05655.
* sn-Glycerol 3-phosphate <=> Glycerol. sn-Glycerol 3-phosphate + H2O <=> Glycerol + Orthophosphate (R00841, EC 3.1.3.21). Catalysed by glycerol-1-phosphatase: A605_06900.
* sn-Glycerol 3-phosphate <=> Glycerone phosphate. sn-Glycerol 3-phosphate + NAD+ <=> Glycerone phosphate + NADH + H+ (R00842, EC 1.1.1.94). Catalysed by glycerol-3-phosphate dehydrogenase (NAD(P)+): gpsA (A605_06630).
* sn-Glycerol 3-phosphate <=> Glycerone phosphate. sn-Glycerol 3-phosphate + NADP+ <=> Glycerone phosphate + NADPH + H+ (R00844, EC 1.1.1.94). Catalysed by glycerol-3-phosphate dehydrogenase (NAD(P)+): gpsA.
* sn-Glycerol 3-phosphate <=> Glycerol. ATP + Glycerol <=> ADP + sn-Glycerol 3-phosphate (R00847, EC 2.7.1.30). Catalysed by glycerol kinase: glpK (A605_13170).
* CDP-diacylglycerol <=> Phosphatidylglycerophosphate. CDP-diacylglycerol + sn-Glycerol 3-phosphate <=> CMP + Phosphatidylglycerophosphate (R01801, EC 2.7.8.5). Catalysed by CDP-diacylglycerol---glycerol-3-phosphate 3-phosphatidyltransferase: A605_08515.
* Cardiolipin <=> Phosphatidylglycerol. 2 Phosphatidylglycerol <=> Cardiolipin + Glycerol (R07390, EC 2.7.8.-). Catalysed by cardiolipin synthase A/B: A605_08665, A605_12465.
* D-Glucose 6-phosphate <=> D-Glucose. ATP + D-Glucose <=> ADP + D-Glucose 6-phosphate (R00299, EC 2.7.1.2). Catalysed by glucokinase: A605_09585.
* D-Glucose 6-phosphate <=> D-Fructose 6-phosphate (R00771, EC 5.3.1.9). Catalysed by glucose-6-phosphate isomerase: pgi.
* D-Glucose 6-phosphate <=> 1D-myo-Inositol 3-phosphate (R07324, EC 5.5.1.4). Catalysed by myo-inositol-1-phosphate synthase: A605_13495.
* Glutathione <=> Cys-Gly. Glutathione + H2O <=> Cys-Gly + L-Glutamate (R00494, EC 3.4.19.13). Catalysed by gamma-glutamyltranspeptidase / glutathione hydrolase: A605_03115.
* Cys-Gly <=> Glycine + L-Cysteine. Cys-Gly + H2O <=> L-Cysteine + Glycine (R00899, EC 3.4.11.1, 3.4.11.2). Catalysed by leucyl aminopeptidase: A605_09660; aminopeptidase N: A605_11230.
* Glutathione <=> (5-L-Glutamyl)-L-amino acid. Glutathione + L-Amino acid <=> Cys-Gly + (5-L-Glutamyl)-L-amino acid (R01262, EC 2.3.2.2). Catalysed by gamma-glutamyltranspeptidase / glutathione hydrolase: A605_03115.
* R-S-Glutathione <=> R-S-Cysteinylglycine. R-S-Glutathione + H2O <=> R-S-Cysteinylglycine + L-Glutamate (R03916, EC 2.3.2.2). Catalysed by gamma-glutamyltranspeptidase / glutathione hydrolase: A605_03115.
* R-S-Cysteinylglycine <=> S-Substituted L-cysteine. R-S-Cysteinylglycine + H2O <=> S-Substituted L-cysteine + Glycine (R04951, EC 3.4.11.1, 3.4.11.2). Catalysed by leucyl aminopeptidase: A605_09660; aminopeptidase N: A605_11230.
* Glutathione disulfide <=> Glutathione. Hydrogen peroxide + 2 Glutathione <=> Glutathione disulfide + 2 H2O (R00274, EC 1.11.1.9). Catalysed by glutathione peroxidase: A605_11915.
* Nitroalkane <=> Nitrite. Ethylnitronate + Oxygen + Reduced FMN <=> Acetaldehyde + Nitrite + FMN + H2O (R00025, EC 1.13.12.16). Catalysed by nitronate monooxygenase: A605_04690.
* (R)-Malate <=> Pyruvate. (R)-Malate + NAD+ <=> Pyruvate + CO2 + NADH + H+ (R00215, EC 1.1.1.83). Catalysed by tartrate dehydrogenase/decarboxylase / D-malate dehydrogenase: A605_00770.
* L-Asparagine <=> L-Aspartate. L-Asparagine + H2O <=> L-Aspartate + Ammonia (R00485, EC 3.5.1.1). Catalysed by L-asparaginase: A605_02205, A605_09385.
* Formamide <=> Ammonia. Formamide + H2O <=> Formate + Ammonia (R00524, EC 3.5.1.49). Catalysed by formamidase: A605_07775.
* L-Asparagine <=> L-Aspartate. ATP + L-Aspartate + L-Glutamine + H2O <=> AMP + Diphosphate + L-Asparagine + L-Glutamate (R00578, EC 6.3.5.4). Catalysed by asparagine synthase (glutamine-hydrolysing): A605_09635.
* ITP <=> IMP. ITP + H2O <=> IMP + Diphosphate (R00720, EC 3.6.1.66). Catalysed by XTP/dITP diphosphohydrolase: A605_11550.
* ITP <=> IDP. ATP + IDP <=> ADP + ITP (R00722, EC 2.7.4.6). Catalysed by nucleoside-diphosphate kinase: ndk.
* Ethanol <=> Acetaldehyde. Ethanol + NADP+ <=> Acetaldehyde + NADPH + H+ (R00746, EC 1.1.1.2). Catalysed by alcohol dehydrogenase (NADP+): A605_01160.
* Mannitol <=> D-Fructose. Mannitol + NAD+ <=> D-Fructose + NADH + H+ (R00868, EC 1.1.1.67). Catalysed by mannitol 2-dehydrogenase: A605_00665.
* Dolichyl phosphate D-mannose <=> GDP-mannose + Dolichyl phosphate. GDP-mannose + Dolichyl phosphate <=> GDP + Dolichyl phosphate D-mannose (R01009, EC 2.4.1.83). Catalysed by dolichol-phosphate mannosyltransferase: A605_07250.
* D-Ribose <=> D-Ribose 5-phosphate. ATP + D-Ribose <=> ADP + D-Ribose 5-phosphate (R01051, EC 2.7.1.15). Catalysed by ribokinase: A605_02335, A605_10680.
* O-Acetyl-L-homoserine <=> L-Homocysteine. O-Acetyl-L-homoserine + Hydrogen sulfide <=> L-Homocysteine + Acetate (R01287, EC 2.5.1.49). Catalysed by O-acetylhomoserine (thiol)-lyase: A605_03125.
* Deoxycytidine <=> dCMP. dCMP + H2O <=> Deoxycytidine + Orthophosphate (R01664, EC 3.1.3.5). Catalysed by 5'-nucleotidase: A605_08040; 5'-nucleotidase: A605_10055.
* (R)-S-Lactoylglutathione <=> (R)-Lactate. (R)-S-Lactoylglutathione + H2O <=> Glutathione + (R)-Lactate (R01736, EC 3.1.2.6). Catalysed by hydroxyacylglutathione hydrolase: A605_08015.
* O-Acetyl-L-homoserine <=> L-Homoserine. Acetyl-CoA + L-Homoserine <=> CoA + O-Acetyl-L-homoserine (R01776, EC 2.3.1.31). Catalysed by homoserine O-acetyltransferase/O-succinyltransferase: metX, A605_09965.
* Quinate <=> 3-Dehydroquinate. Quinate + NAD+ <=> 3-Dehydroquinate + NADH + H+ (R01872, EC 1.1.1.24). Catalysed by quinate/shikimate dehydrogenase (NAD+): A605_12900.
* O-Acetyl-L-homoserine <=> L-Homocysteine. O-Acetyl-L-homoserine + Thiosulfate + Thioredoxin + H+ <=> L-Homocysteine + Sulfite + Thioredoxin disulfide + Acetate (R02026). Catalysed by cystathionine gamma-synthase: A605_11295; O-acetylhomoserine (thiol)-lyase: A605_03125.
* Imidazole-4-acetaldehyde <=> Imidazole-4-acetate. Imidazole-4-acetaldehyde + NAD+ + H2O <=> Imidazole-4-acetate + NADH + H+ (R04065, EC 1.2.1.3). Catalysed by aldehyde dehydrogenase (NAD+): A605_00840, A605_02615.
* Nicotinamide-beta-riboside <=> Nicotinamide D-ribonucleotide. Nicotinamide D-ribonucleotide + H2O <=> Nicotinamide-beta-riboside + Orthophosphate (R02323, EC 3.1.3.5). Catalysed by 5'-nucleotidase: A605_08040; 5'-nucleotidase: A605_10055.
* Nicotinamide D-ribonucleotide <=> NAD+. NAD+ + H2O <=> AMP + Nicotinamide D-ribonucleotide (R00103, EC 3.6.1.22). Catalysed by NAD+ diphosphatase: A605_03870.
* Nicotinamide D-ribonucleotide <=> NAD+. ATP + Nicotinamide D-ribonucleotide <=> Diphosphate + NAD+ (R00137, EC 2.7.7.18). Catalysed by nicotinate-nucleotide adenylyltransferase: nadD.
* Nicotinamide D-ribonucleotide <=> Nicotinate D-ribonucleotide. Nicotinamide D-ribonucleotide + H2O <=> Nicotinate D-ribonucleotide + Ammonia (R02322, EC 3.5.1.42). Catalysed by nicotinamide-nucleotide amidase: A605_05470, A605_08510.
* Deoxyuridine <=> dUMP. ATP + Deoxyuridine <=> ADP + dUMP (R02099, EC 2.7.1.21). Catalysed by thymidine kinase: A605_05270.
* Deoxyuridine <=> dUMP. dUMP + H2O <=> Deoxyuridine + Orthophosphate (R02102, EC 3.1.3.5). Catalysed by 5'-nucleotidase: A605_08040; 5'-nucleotidase: A605_10055.
* beta-D-Fructose 6-phosphate <=> alpha-D-Glucose 6-phosphate. alpha-D-Glucose 6-phosphate <=> beta-D-Fructose 6-phosphate (R02740, EC 5.3.1.9). Catalysed by glucose-6-phosphate isomerase: pgi.
* 2-Deoxy-D-ribose 5-phosphate <=> D-Glyceraldehyde 3-phosphate. 2-Deoxy-D-ribose 5-phosphate <=> D-Glyceraldehyde 3-phosphate + Acetaldehyde (R01066, EC 4.1.2.4). Catalysed by deoxyribose-phosphate aldolase: A605_01935.
* 2-Deoxy-D-ribose 5-phosphate <=> Deoxyribose. 2-Deoxy-D-ribose 5-phosphate + ADP <=> Deoxyribose + ATP (R02750, EC 2.7.1.15). Catalysed by ribokinase: A605_02335, A605_10680.
* 3-Oxoacyl-[acyl-carrier protein] <=> (3R)-3-Hydroxyacyl-[acyl-carrier protein]. (3R)-3-Hydroxyacyl-[acyl-carrier protein] + NADP+ <=> 3-Oxoacyl-[acyl-carrier protein] + NADPH + H+ (R02767, EC 1.1.1.100). Catalysed by 3-oxoacyl-[acyl-carrier protein] reductase: A605_00460, A605_13560.
* UDP-N-acetylmuramoyl-L-alanine <=> UDP-N-acetylmuramoyl-L-alanyl-D-glutamate. ATP + UDP-N-acetylmuramoyl-L-alanine + D-Glutamate <=> ADP + Orthophosphate + UDP-N-acetylmuramoyl-L-alanyl-D-glutamate (R02783, EC 6.3.2.9). Catalysed by UDP-N-acetylmuramoylalanine--D-glutamate ligase: murD (A605_09470).
* UDP-N-acetylmuramoyl-L-alanyl-gamma-D-glutamyl-L-lysine <=> UDPMurNAc(oyl-L-Ala-D-gamma-Glu-L-Lys-D-Ala-D-Ala). ATP + UDP-N-acetylmuramoyl-L-alanyl-gamma-D-glutamyl-L-lysine + D-Alanyl-D-alanine <=> ADP + Orthophosphate + UDPMurNAc(oyl-L-Ala-D-gamma-Glu-L-Lys-D-Ala-D-Ala) (R04573, EC 6.3.2.10). Catalysed by UDP-N-acetylmuramoyl-tripeptide--D-alanyl-D-alanine ligase: A605_09480.
* UDPMurNAc(oyl-L-Ala-D-gamma-Glu-L-Lys-D-Ala-D-Ala) <=> MurAc(oyl-L-Ala-D-gamma-Glu-L-Lys-D-Ala-D-Ala)-diphospho-undecaprenol. UDPMurNAc(oyl-L-Ala-D-gamma-Glu-L-Lys-D-Ala-D-Ala) + di-trans,poly-cis-Undecaprenyl phosphate <=> UMP + MurAc(oyl-L-Ala-D-gamma-Glu-L-Lys-D-Ala-D-Ala)-diphospho-undecaprenol (R05629, EC 2.7.8.13). Catalysed by phospho-N-acetylmuramoyl-pentapeptide-transferase: mraY.
* MurAc(oyl-L-Ala-D-gamma-Glu-L-Lys-D-Ala-D-Ala)-diphospho-undecaprenol <=> Undecaprenyl-diphospho-N-acetylmuramoyl-(N-acetylglucosamine)-L-alanyl-gamma-D-glutamyl-L-lysyl-D-alanyl-D-alanine. MurAc(oyl-L-Ala-D-gamma-Glu-L-Lys-D-Ala-D-Ala)-diphospho-undecaprenol + UDP-N-acetyl-alpha-D-glucosamine <=> Undecaprenyl-diphospho-N-acetylmuramoyl-(N-acetylglucosamine)-L-alanyl-gamma-D-glutamyl-L-lysyl-D-alanyl-D-alanine + UDP (R05662, EC 2.4.1.227). Catalysed by UDP-N-acetylglucosamine--N-acetylmuramyl-(pentapeptide) pyrophosphoryl-undecaprenol N-acetylglucosamine transferase: murG.
* Undecaprenyl-diphospho-N-acetylmuramoyl-(N-acetylglucosamine)-L-alanyl-gamma-D-glutamyl-L-lysyl-D-alanyl-D-alanine <=> Undecaprenyl-diphospho-N-acetylmuramoyl-(N-acetylglucosamine)-L-alanyl-D-isoglutaminyl-L-lysyl-D-alanyl-D-alanine. ATP + Undecaprenyl-diphospho-N-acetylmuramoyl-(N-acetylglucosamine)-L-alanyl-gamma-D-glutamyl-L-lysyl-D-alanyl-D-alanine + Ammonia <=> ADP + Orthophosphate + Undecaprenyl-diphospho-N-acetylmuramoyl-(N-acetylglucosamine)-L-alanyl-D-isoglutaminyl-L-lysyl-D-alanyl-D-alanine (R05030, EC 6.3.5.13). Catalysed by lipid II isoglutaminyl synthase (glutamine-hydrolysing): A605_01515; lipid II isoglutaminyl synthase (glutamine-hydrolysing): A605_01520.
* XTP <=> Xanthosine 5'-phosphate. XTP + H2O <=> Xanthosine 5'-phosphate + Diphosphate (R02720, EC 3.6.1.66). Catalysed by XTP/dITP diphosphohydrolase: A605_11550.
* Pantetheine <=> Pantetheine 4'-phosphate. ATP + Pantetheine <=> ADP + Pantetheine 4'-phosphate (R02971, EC 2.7.1.33). Catalysed by type I pantothenate kinase: A605_04950.
* 3-Mercaptolactate <=> Mercaptopyruvate. 3-Mercaptolactate + NAD+ <=> Mercaptopyruvate + NADH + H+ (R03104, EC 1.1.1.27). Catalysed by L-lactate dehydrogenase: ldh.
* UDP-N-acetylmuramoyl-L-alanine <=> UDP-N-acetylmuramate. ATP + UDP-N-acetylmuramate + L-Alanine <=> ADP + Orthophosphate + UDP-N-acetylmuramoyl-L-alanine (R03193, EC 6.3.2.8). Catalysed by UDP-N-acetylmuramate--alanine ligase: murC (A605_09455).
* O-Acetyl-L-homoserine <=> L-Cystathionine. O-Acetyl-L-homoserine + L-Cysteine <=> L-Cystathionine + Acetate (R03217, EC 2.5.1.48). Catalysed by cystathionine gamma-synthase: A605_11295.
* 4-Trimethylammoniobutanal <=> 4-Trimethylammoniobutanoate. 4-Trimethylammoniobutanal + NAD+ + H2O <=> 4-Trimethylammoniobutanoate + NADH + H+ (R03283, EC 1.2.1.3). Catalysed by aldehyde dehydrogenase (NAD+): A605_00840, A605_02615.
* 2-Carboxy-2,5-dihydro-5-oxofuran-2-acetate <=> 3-Carboxy-cis,cis-muconate (R03307, EC 5.5.1.2). Catalysed by 3-carboxy-cis,cis-muconate cycloisomerase: A605_11090.
* 3-Carboxy-cis,cis-muconate <=> 3,4-Dihydroxybenzoate. 3,4-Dihydroxybenzoate + Oxygen <=> 3-Carboxy-cis,cis-muconate (R01631, EC 1.13.11.3). Catalysed by protocatechuate 3,4-dioxygenase, alpha subunit: A605_11095; protocatechuate 3,4-dioxygenase, beta subunit: A605_11100.
* 2-Carboxy-2,5-dihydro-5-oxofuran-2-acetate <=> 2-Oxo-2,3-dihydrofuran-5-acetate. 2-Carboxy-2,5-dihydro-5-oxofuran-2-acetate <=> 2-Oxo-2,3-dihydrofuran-5-acetate + CO2 (R03470, EC 4.1.1.44). Catalysed by 4-carboxymuconolactone decarboxylase: A605_11085.
* Carbamate <=> Carbamoyl phosphate. ATP + Carbamate <=> ADP + Carbamoyl phosphate (R01395, EC 6.3.5.5). Catalysed by carbamoyl-phosphate synthase large subunit: carB; carbamoyl-phosphate synthase small subunit: A605_07825.
* D-Allose 6-phosphate <=> D-Allulose 6-phosphate (R09030, EC 5.3.1.6). Catalysed by ribose 5-phosphate isomerase B: A605_11185.
* L-Selenocysteine <=> L-Alanine + Hydrogen selenide. L-Selenocysteine + Reduced acceptor <=> Hydrogen selenide + L-Alanine + Acceptor (R03599, EC 4.4.1.16). Catalysed by cysteine desulfurase / selenocysteine lyase: A605_07575.
* Hydrogen selenide <=> Selenophosphoric acid. ATP + Hydrogen selenide + H2O <=> AMP + Selenophosphoric acid + Orthophosphate (R03595, EC 2.7.9.3). Catalysed by selenide, water dikinase: A605_05340.
* Selenophosphoric acid <=> L-Selenocysteinyl-tRNA(Sec). L-Seryl-tRNA(Sec) + Selenophosphoric acid <=> L-Selenocysteinyl-tRNA(Sec) + Orthophosphate (R08219, EC 2.9.1.1). Catalysed by L-seryl-tRNA(Ser) seleniumtransferase: A605_05345.
* Glutaminyl-tRNA <=> L-Glutamyl-tRNA(Gln). Glutaminyl-tRNA + L-Glutamate + Orthophosphate + ADP <=> L-Glutamyl-tRNA(Gln) + L-Glutamine + ATP + H2O (R03905, EC 6.3.5.7). Catalysed by aspartyl-tRNA(Asn)/glutamyl-tRNA(Gln) amidotransferase subunit A: A605_03615, gatA (A605_06350); aspartyl-tRNA(Asn)/glutamyl-tRNA(Gln) amidotransferase subunit B: gatB (A605_06390); aspartyl-tRNA(Asn)/glutamyl-tRNA(Gln) amidotransferase subunit C: gatC (A605_06345).
* Phenylpropanoate <=> cis-3-(Carboxy-ethyl)-3,5-cyclo-hexadiene-1,2-diol. Phenylpropanoate + Oxygen + NADH + H+ <=> cis-3-(Carboxy-ethyl)-3,5-cyclo-hexadiene-1,2-diol + NAD+ (R06782, EC 1.14.12.19). Catalysed by 3-phenylpropionate/trans-cinnamate dioxygenase ferredoxin reductase component: A605_02625, A605_07205; 3-phenylpropionate/trans-cinnamate dioxygenase ferredoxin component: A605_13885.
* 5-Hydroxyindoleacetaldehyde <=> 5-Hydroxyindoleacetate. 5-Hydroxyindoleacetaldehyde + NAD+ + H2O <=> 5-Hydroxyindoleacetate + H+ + NADH (R04903, EC 1.2.1.3). Catalysed by aldehyde dehydrogenase (NAD+): A605_00840, A605_02615.
* L-Selenocysteine <=> L-Selenocystathionine. O-Phosphorylhomoserine + L-Selenocysteine <=> L-Selenocystathionine + Orthophosphate (R04944, EC 2.5.1.48). Catalysed by cystathionine gamma-synthase: A605_11295.
* L-Selenocystathionine <=> Selenohomocysteine. L-Selenocystathionine + H2O <=> Selenohomocysteine + Ammonia + Pyruvate (R04941, EC 4.4.1.13). Catalysed by cysteine-S-conjugate beta-lyase: A605_10510.
* Selenohomocysteine <=> L-Selenomethionine. Selenohomocysteine + 5-Methyltetrahydropteroyltri-L-glutamate <=> L-Selenomethionine + Tetrahydropteroyltri-L-glutamate (R09365, EC 2.1.1.14). Catalysed by 5-methyltetrahydropteroyltriglutamate--homocysteine methyltransferase: A605_00075, A605_09325, A605_09330.
* L-Selenomethionine <=> Selenomethionyl-tRNA(Met). ATP + L-Selenomethionine + tRNA(Met) <=> AMP + Diphosphate + Selenomethionyl-tRNA(Met) (R04773, EC 6.1.1.10). Catalysed by methionyl-tRNA synthetase: A605_04450.
* L-Selenocysteine <=> L-Selenocystathionine. O-Succinyl-L-homoserine + L-Selenocysteine <=> L-Selenocystathionine + Succinate (R04946, EC 2.5.1.48). Catalysed by cystathionine gamma-synthase: A605_11295.
* trans-3-Chloroacrylic acid <=> trans-3-Chloroallyl aldehyde. trans-3-Chloroallyl aldehyde + H2O <=> trans-3-Chloroacrylic acid + 2 H+ (R05237, EC 1.2.1.3). Catalysed by aldehyde dehydrogenase (NAD+): A605_00840, A605_02615.
* cis-3-Chloroacrylic acid <=> cis-3-Chloroallyl aldehyde. cis-3-Chloroallyl aldehyde + H2O <=> cis-3-Chloroacrylic acid + 2 H+ (R05238, EC 1.2.1.3). Catalysed by aldehyde dehydrogenase (NAD+): A605_00840, A605_02615.
* Chloroacetic acid <=> Chloroacetaldehyde. Chloroacetaldehyde + NAD+ + H2O <=> Chloroacetic acid + NADH + H+ (R05286, EC 1.2.1.3). Catalysed by aldehyde dehydrogenase (NAD+): A605_00840, A605_02615.
* 2-Chloromaleylacetate <=> 2-Maleylacetate. 2-Chloromaleylacetate + NADH <=> 2-Maleylacetate + NAD+ + Cl- (R05355, EC 1.3.1.32). Catalysed by maleylacetate reductase: A605_00650, A605_02890.
* 4-Chlorophenol <=> 4-Chlorocatechol. 4-Chlorophenol + Oxygen + NADPH + H+ <=> 4-Chlorocatechol + NADP+ + H2O (R05441, EC 1.14.13.20). Catalysed by 2,4-dichlorophenol 6-monooxygenase: A605_00660, A605_12305.
* 4-Chlorocatechol <=> 5-Chloro-2-hydroxymuconic semialdehyde. 4-Chlorocatechol + Oxygen <=> 5-Chloro-2-hydroxymuconic semialdehyde (R05406, EC 1.13.11.2). Catalysed by catechol 2,3-dioxygenase: A605_06400.
* (R,R)-Tartaric acid <=> 2-Hydroxy-3-oxosuccinate. (R,R)-Tartaric acid + NAD+ <=> 2-Hydroxy-3-oxosuccinate + NADH + H+ (R06180, EC 1.1.1.93). Catalysed by tartrate dehydrogenase/decarboxylase / D-malate dehydrogenase: A605_00770.
* (R)-Lipoate <=> Lipoyl-AMP. ATP + (R)-Lipoate <=> Diphosphate + Lipoyl-AMP (R07770, EC 6.3.1.20). Catalysed by lipoate---protein ligase: A605_05390.
* 2-Fluorobenzoate <=> 2-Fluorocyclohexadiene-cis,cis-1,2-diol-1-carboxylate. 2-Fluorobenzoate + NADH + H+ + Oxygen <=> 2-Fluorocyclohexadiene-cis,cis-1,2-diol-1-carboxylate + NAD+ (R08100, EC 1.14.12.10). Catalysed by benzoate/toluate 1,2-dioxygenase subunit alpha: A605_11125; benzoate/toluate 1,2-dioxygenase subunit beta: A605_11130; benzoate/toluate 1,2-dioxygenase reductase component: A605_11135.
* 3-Fluorobenzoate <=> 5-Fluorocyclohexadiene-cis,cis-1,2-diol-1-carboxylate. 3-Fluorobenzoate + NADH + H+ + Oxygen <=> 5-Fluorocyclohexadiene-cis,cis-1,2-diol-1-carboxylate + NAD+ (R08109, EC 1.14.12.10). Catalysed by benzoate/toluate 1,2-dioxygenase subunit alpha: A605_11125; benzoate/toluate 1,2-dioxygenase subunit beta: A605_11130; benzoate/toluate 1,2-dioxygenase reductase component: A605_11135.
* 5-Fluorocyclohexadiene-cis,cis-1,2-diol-1-carboxylate <=> 4-Fluorocatechol. 5-Fluorocyclohexadiene-cis,cis-1,2-diol-1-carboxylate + NAD+ <=> 4-Fluorocatechol + NADH + CO2 + H+ (R08112, EC 1.3.1.25). Catalysed by dihydroxycyclohexadiene carboxylate dehydrogenase: benD.
* 4-Fluorocatechol <=> 3-Fluoro-cis,cis-muconate. 4-Fluorocatechol + Oxygen <=> 3-Fluoro-cis,cis-muconate (R08115, EC 1.13.11.1). Catalysed by catechol 1,2-dioxygenase: A605_11120.
* 3-Fluoro-cis,cis-muconate <=> 4-Fluoromuconolactone (R08116, EC 5.5.1.1). Catalysed by muconate cycloisomerase: A605_11115.
* 4-Fluorobenzoate <=> 4-Fluorocyclohexadiene-cis,cis-1,2-diol-1-carboxylate. 4-Fluorobenzoate + NADH + H+ + Oxygen <=> 4-Fluorocyclohexadiene-cis,cis-1,2-diol-1-carboxylate + NAD+ (R08110, EC 1.14.12.10). Catalysed by benzoate/toluate 1,2-dioxygenase subunit alpha: A605_11125; benzoate/toluate 1,2-dioxygenase subunit beta: A605_11130; benzoate/toluate 1,2-dioxygenase reductase component: A605_11135.
* 4-Fluorocyclohexadiene-cis,cis-1,2-diol-1-carboxylate <=> 4-Fluorocatechol. 4-Fluorocyclohexadiene-cis,cis-1,2-diol-1-carboxylate + NAD+ <=> 4-Fluorocatechol + NADH + CO2 + H+ (R08113, EC 1.3.1.25). Catalysed by dihydroxycyclohexadiene carboxylate dehydrogenase: benD.
* Linamarin <=> Acetone cyanohydrin. Linamarin + H2O <=> Acetone cyanohydrin + beta-D-Glucose (R10040, EC 3.2.1.21). Catalysed by beta-glucosidase: A605_01815.
* (S)-2-Aminobutanoate <=> 2-Oxobutanoate. (S)-2-Aminobutanoate + 2-Oxoglutarate <=> 2-Oxobutanoate + L-Glutamate (R10991, EC 2.6.1.42). Catalysed by branched-chain amino acid aminotransferase: A605_09655.
* (R)-Lipoate <=> Enzyme N6-(lipoyl)lysine. ATP + (R)-Lipoate + [Lipoyl-carrier protein]-L-lysine <=> Protein N6-(lipoyl)lysine + AMP + Diphosphate (R11143, EC 6.3.1.20). Catalysed by lipoate---protein ligase: A605_05390.
* (R)-Lipoate <=> Lipoylprotein. ATP + (R)-Lipoate + Glycine cleavage system H <=> Lipoylprotein + AMP + Diphosphate (R12433, EC 6.3.1.20). Catalysed by lipoate---protein ligase: A605_05390.
* Dihydrolipoate <=> Dihydrolipoyl-AMP. ATP + Dihydrolipoate <=> Dihydrolipoyl-AMP + Diphosphate (R12434). Catalysed by lipoate---protein ligase: A605_05390.
* Daidzin <=> Daidzein. Daidzin + H2O <=> Daidzein + beta-D-Glucose (R13051, EC 3.2.1.21). Catalysed by beta-glucosidase: A605_01815.
* 2-Aminoethylphosphonate <=> Phosphonoacetaldehyde. 2-Aminoethylphosphonate + Oxygen + H2O <=> Phosphonoacetaldehyde + Ammonia + Hydrogen peroxide (R13389, EC 1.5.3.27). Catalysed by 2-(methylaminoethyl)phosphonate oxidase: A605_10595.

[Other genes on the map]
* A605_06135: F0F1 ATP synthase subunit A [K02108]
* A605_06145: F0F1 ATP synthase subunit B [K02109]
* A605_06140: F0F1 ATP synthase subunit C [K02110]
* A605_06155: F0F1 ATP synthase subunit alpha [K02111; EC 7.1.2.2, 7.2.2.1]
* A605_06165: F0F1 ATP synthase subunit beta [K02112; EC 7.1.2.2, 7.2.2.1]
* A605_06150: F0F1 ATP synthase subunit delta [K02113]
* atpC (A605_06170): F0F1 ATP synthase subunit epsilon [K02114]
* A605_06160: F0F1 ATP synthase subunit gamma [K02115]
* A605_11635: cytochrome C oxidase subunit I [K02274; EC 7.1.1.9]
* A605_09630: cytochrome C oxidase subunit II [K02275; EC 7.1.1.9]
* A605_09620: cytochrome c oxidase subunit III [K02276; EC 7.1.1.9]
* A605_12090: glucosamine-6-phosphate isomerase [K02564; EC 3.5.99.6]
* A605_09490: penicillin-binding protein [K03587; EC 3.4.16.4]
* A605_00720: vanillate O-demethylase oxygenase [K03862; EC 1.14.13.82]
* A605_00715: vanillate monooxygenase [K03863]
* A605_07190: NADH dehydrogenase [K03885; EC 1.6.5.9]
* A605_09615: cytochrome c oxidase subunit I [K03889; EC 7.1.1.8]
* A605_09610: ubiquinol-cytochrome C reductase iron-sulfur subunit [K03890; EC 7.1.1.8]
* A605_09605: ubiquinol-cytochrome c reductase cytochrome b subunit [K03891; EC 7.1.1.8]
* A605_00105: hypothetical protein [K05364]
* A605_12285: D-alanyl-D-alanine carboxypeptidase [K07259; EC 3.4.16.4, 3.4.21.-]
* A605_01275: arabinofuranosyl transferase A [K13686; EC 2.4.2.46]
* A605_13120: hypothetical protein [K13687; EC 2.4.2.-]
* A605_03770: stearoyl-CoA 9-desaturase [K22769; EC 1.14.19.-]
* A605_03765: hypothetical protein [K22770]
* A605_09625: Cytochrome c oxidase polypeptide 4 [K27109; EC 7.1.1.9]
* A605_03645: hypothetical protein [K27775]

Name of this pathway: Metabolic pathways - Corynebacterium halotolerans
KEGG pathway chn01100

[Modules complete in this genome]
* Lysine biosynthesis, DAP dehydrogenase pathway, aspartate => lysine (M00526)
* Valine/isoleucine biosynthesis, pyruvate => valine / 2-oxobutanoate => isoleucine (M00019)
* Serine biosynthesis, glycerate-3P => serine (M00020)
* Cysteine biosynthesis, serine => cysteine (M00021)
* Shikimate pathway, phosphoenolpyruvate + erythrose-4P => chorismate (M00022)
* Tryptophan biosynthesis, chorismate => tryptophan (M00023)
* Tetrahydrofolate biosynthesis, GTP => THF (M00126)
* C10-C20 isoprenoid biosynthesis, bacteria (M00364)
* C10-C20 isoprenoid biosynthesis, archaea (M00365)
* Histidine biosynthesis, PRPP => histidine (M00026)
* Ornithine biosynthesis, glutamate => ornithine (M00028)
* De novo purine biosynthesis, PRPP + glutamine => IMP (M00048)
* Adenine ribonucleotide biosynthesis, IMP => ADP,ATP (M00049)
* Guanine ribonucleotide biosynthesis, IMP => GDP,GTP (M00050)
* Pyrimidine ribonucleotide biosynthesis, UMP => UDP/UTP,CDP/CTP (M00052)
* Deoxyribonucleotide biosynthesis, ADP/GDP/CDP/UDP => dATP/dGTP/dCTP/dUTP (M00053)
* beta-Oxidation, acyl-CoA synthesis (M00086)
* C1-unit interconversion, prokaryotes (M00140)
* Citrate cycle, first carbon oxidation, oxaloacetate => 2-oxoglutarate (M00010)
* Citrate cycle, second carbon oxidation, 2-oxoglutarate => oxaloacetate (M00011)
* Glyoxylate cycle (M00012)
* Glycolysis, core module involving three-carbon compounds (M00002)
* Gluconeogenesis, oxaloacetate => fructose-6P (M00003)
* Pentose phosphate pathway (Pentose phosphate cycle) (M00004)
* PRPP biosynthesis, ribose-5P => PRPP (M00005)
* Pentose phosphate pathway, oxidative phase, glucose-6P => ribulose-5P (M00006)
* Glycolysis (Embden-Meyerhof pathway), glucose => pyruvate (M00001)
* NAD biosynthesis, aspartate => quinolinate => NAD (M00115)
* Pentose phosphate pathway, non-oxidative phase, fructose-6P => ribose-5P (M00007)
* Citrate cycle (TCA cycle, Krebs cycle) (M00009)
* Proline biosynthesis, glutamate => proline (M00015)
* Lysine biosynthesis, succinyl-DAP pathway, aspartate => lysine (M00016)
* Methionine biosynthesis, aspartate => homoserine => methionine (M00017)
* Threonine biosynthesis, aspartate => homoserine => threonine (M00018)
* Coenzyme A biosynthesis, pantothenate => CoA (M00120)
* C5 isoprenoid biosynthesis, non-mevalonate pathway (M00096)
* Cytochrome bc1 complex respiratory unit (M00151)
* Cytochrome c oxidase, prokaryotes (M00155)
* UDP-Glc biosynthesis, Glc => UDP-Glc (M00549)
* Betaine biosynthesis, choline => betaine (M00555)
* Glycine cleavage system (M00621)
* Dissimilatory nitrate reduction, nitrate => ammonia (M00530)
* Benzoate degradation, benzoate => catechol / methylbenzoate => methylcatechol (M00551)
* Catechol ortho-cleavage, catechol => 3-oxoadipate (M00568)
* Isoleucine biosynthesis, threonine => 2-oxobutanoate => isoleucine (M00570)
* F-type ATPase, prokaryotes and chloroplasts (M00157)
* Phosphate acetyltransferase-acetate kinase pathway, acetyl-CoA => acetate (M00579)
* Leucine biosynthesis, 2-oxoisovalerate => 2-oxoisocaproate (M00432)
* Fatty acid biosynthesis, elongation (M00083)
* CAM (Crassulacean acid metabolism), dark (M00168)
* Pyruvate oxidation, pyruvate => acetyl-CoA (M00307)
* Arginine biosynthesis, ornithine => arginine (M00844)
* dTDP-L-Rha biosynthesis, Glc-1P => dTDP-L-Rha (M00793)
* Lipoic acid biosynthesis, plants and bacteria, octanoyl-ACP => dihydrolipoyl-E2/H (M00881)
* Pyrimidine deoxyribonucleotide biosynthesis, UDP => dTTP (M00938)
* Proline degradation, proline => glutamate (M00970)
* Heme biosynthesis, bacteria, glutamyl-tRNA => coproporphyrin III => heme (M00926)
* UDP-GlcNAc biosynthesis, prokaryotes, Fru-6P => UDP-GlcNAc (M00909)
* Adenine ribonucleotide degradation, AMP => Urate (M00958)
* Pyridoxal phosphate biosynthesis, R5P + glyceraldehyde-3P + glutamine => pyridoxal-P (M00916)
* UDP-MurNAc biosynthesis, Fru-6P => UDP-MurNAc (M00995)
* Galactofuranan biosynthesis, decaprenyl phosphate + UDP-GlcNAc (+ dTDP-Rha/UDP-Galf) => GL-5 (M00888)
* UDP-ManNAcA biosynthesis, UDP-GlcNAc => UDP-ManNAcA (M01014)
* Mycolic acid biosynthesis, meromycolic acid + alpha-carboxyacyl-CoA + trehalose => TMM => TDM/mAGP/GMM (M00887)
* UDP-Galf biosynthesis, UDP-Glc => UDP-Galf (M01004)
* Methylcitrate cycle (M00982)
* GDP-Man biosynthesis, Fru-6P => GDP-Man (M01000)

[Related pathways]
* Glycolysis / Gluconeogenesis; Citrate cycle (TCA cycle); Pentose phosphate pathway; Pentose and glucuronate interconversions; Fructose and mannose metabolism; Galactose metabolism; Ascorbate and aldarate metabolism; Fatty acid biosynthesis; Fatty acid degradation; Mycolic acid biosynthesis; Ubiquinone and other terpenoid-quinone biosynthesis; Oxidative phosphorylation; Arginine biosynthesis; Purine metabolism; Pyrimidine metabolism; Alanine, aspartate and glutamate metabolism; Glycine, serine and threonine metabolism; Monobactam biosynthesis; Cysteine and methionine metabolism; Valine, leucine and isoleucine degradation; Valine, leucine and isoleucine biosynthesis; Lysine biosynthesis; Lysine degradation; Arginine and proline metabolism; Carbapenem biosynthesis; Histidine metabolism; Tyrosine metabolism; Phenylalanine metabolism; Chlorocyclohexane and chlorobenzene degradation; Benzoate degradation; Fluorobenzoate degradation; Tryptophan metabolism; Phenylalanine, tyrosine and tryptophan biosynthesis; Novobiocin biosynthesis; beta-Alanine metabolism; Taurine and hypotaurine metabolism; Phosphonate and phosphinate metabolism; Selenocompound metabolism; Cyanoamino acid metabolism; D-Amino acid metabolism; Glutathione metabolism; Starch and sucrose metabolism; Other types of O-glycan biosynthesis; Mannose type O-glycan biosynthesis; Amino sugar and nucleotide sugar metabolism; Streptomycin biosynthesis; Polyketide sugar unit biosynthesis; Acarbose and validamycin biosynthesis; Biosynthesis of various nucleotide sugars; O-Antigen repeat unit biosynthesis; Exopolysaccharide biosynthesis; Peptidoglycan biosynthesis; Teichoic acid biosynthesis; Glycerolipid metabolism; Inositol phosphate metabolism; Glycerophospholipid metabolism; Arabinogalactan biosynthesis - Mycobacterium; Pyruvate metabolism; Dioxin degradation; Xylene degradation; Toluene degradation; Chloroalkane and chloroalkene degradation; Aminobenzoate degradation; Glyoxylate and dicarboxylate metabolism; Nitrotoluene degradation; Propanoate metabolism; Styrene degradation; Butanoate metabolism; C5-Branched dibasic acid metabolism; One carbon pool by folate; Methane metabolism; Carbon fixation by Calvin cycle; Other carbon fixation pathways; Thiamine metabolism; Riboflavin metabolism; Vitamin B6 metabolism; Nicotinate and nicotinamide metabolism; Pantothenate and CoA biosynthesis; Biotin metabolism; Lipoic acid metabolism; Folate biosynthesis; Porphyrin metabolism; Terpenoid backbone biosynthesis; Carotenoid biosynthesis; Nitrogen metabolism; Sulfur metabolism; Degradation of flavonoids; Biosynthesis of various plant secondary metabolites; Biosynthesis of unsaturated fatty acids; Biosynthesis of siderophore group nonribosomal peptides
